sve_target_model_sco_complete (kaist-sbml/gem): Glycerophospholipid Metabolism (part 1 of 2)
Organism: an organism or community that the file does not name
188 reactions and 19 genes.

reaction | equation | compartment | EC | gene rule | PMID
acyl-(acyl carrier protein):phosphate acyltransferase (C14:0) | Phosphate + H+ + Myristoyl-ACP (n-C14:0ACP) -> Tetradecanoyl-phosphate (n-C14:0) + acyl carrier protein | cytoplasm | - | - | -
acyl-phosphate:glycerol-3-phosphate acyltransferase (C14:0) | Glycerol 3-phosphate + Tetradecanoyl-phosphate (n-C14:0) -> Phosphate + 1-tetradecanoyl-sn-glycerol 3-phosphate + H+ | cytoplasm | - | - | -
1-tetradecanoyl-sn-glycerol 3-phosphate O-acyltransferase (n-C14:0) | 1-tetradecanoyl-sn-glycerol 3-phosphate + Myristoyl-ACP (n-C14:0ACP) -> 1,2-ditetradecanoyl-sn-glycerol 3-phosphate + acyl carrier protein | cytoplasm | 2.3.1.51 | SVEN_RS34005 or SVEN_RS05690 or SVEN_RS04000 or SVEN_RS08760 or SVEN_RS17060 or SVEN_RS06800 | -
CDP-diacylglycerol synthetase (n-C14:0) | H+ + 1,2-ditetradecanoyl-sn-glycerol 3-phosphate + CTP -> CDP-1,2-ditetradecanoylglycerol + Diphosphate | cytoplasm | 2.7.7.41 | SVEN_RS26340 | -
cardiolipin synthase II (n-C14:0) | Phosphatidylglycerol (ditetradecanoyl, n-C14:0) + CDP-1,2-ditetradecanoylglycerol -> H+ + CMP + cardiolipin (tetratetradecanoyl, n-C14:0) | cytoplasm | - | SVEN_RS04720 | -
cardiolipin synthase (n-C14:0) | 2 Phosphatidylglycerol (ditetradecanoyl, n-C14:0) <-> Glycerol + cardiolipin (tetratetradecanoyl, n-C14:0) | cytoplasm | - | SCO7081 | -
cardiolipin synthase (n-C15:0) | 2 Phosphatidylglycerol (dipentadecanoyl, n-C15:0) <-> Glycerol + cardiolipin (tetrapentadecanoyl, n-C15:0) | cytoplasm | - | SCO7081 | -
cardiolipin synthase (n-C16:0) | 2 Phosphatidylglycerol (dihexadecanoyl, n-C16:0) <-> Glycerol + cardiolipin (tetrahexadecanoyl, n-C16:0) | cytoplasm | - | SCO7081 | -
cardiolipin synthase (n-C16:1) | 2 Phosphatidylglycerol (dihexadec-9-enoyl, n-C16:1) <-> cardiolipin (tetrahexadec-9-enoyl, n-C16:1) + Glycerol | cytoplasm | - | SCO7081 | -
cardiolipin synthase (ante-iso-C15:0) | 2 Phosphatidylglycerol (diante-isopentadecanoyl, ante-iso-C15:0) <-> cardiolipin (ante-isotetrapentadecanoyl, ante-iso-C15:0) + Glycerol | cytoplasm | - | SCO7081 | -
cardiolipin synthase (ante-iso-C17:0) | 2 Phosphatidylglycerol (diante-isoheptadecanoyl, ante-iso-C17:0) <-> cardiolipin (ante-isotetraheptadecanoyl, ante-iso-C17:0) + Glycerol | cytoplasm | - | SCO7081 | -
cardiolipin synthase (iso-C14:0) | 2 Phosphatidylglycerol (diisotetradecanoyl, iso-C14:0) <-> Glycerol + cardiolipin (isotetratetradecanoyl, iso-C14:0) | cytoplasm | - | SCO7081 | -
cardiolipin synthase (iso-C15:0) | 2 Phosphatidylglycerol (diisopentadecanoyl, iso-C15:0) <-> cardiolipin (isotetrapentadecanoyl, iso-C15:0) + Glycerol | cytoplasm | - | SCO7081 | -
cardiolipin synthase (iso-C16:0) | 2 Phosphatidylglycerol (diisohexadecanoyl, iso-C16:0) <-> Glycerol + cardiolipin (isotetrahexadecanoyl, iso-C16:0) | cytoplasm | - | SCO7081 | -
cardiolipin synthase (iso-C17:0) | 2 Phosphatidylglycerol (diisoheptadecanoyl, iso-C17:0) <-> cardiolipin (isotetraheptadecanoyl, iso-C17:0) + Glycerol | cytoplasm | - | SCO7081 | -
Phosphatidylglycerol synthase (n-C14:0) | Glycerol 3-phosphate + CDP-1,2-ditetradecanoylglycerol -> Phosphatidylglycerophosphate (ditetradecanoyl, n-C14:0) + H+ + CMP | cytoplasm | - | SVEN_RS26815 | -
Phosphatidylinositol synthase (n-C14:0) | CDP-1,2-ditetradecanoylglycerol + myo-Inositol -> H+ + CMP + phosphatidylinositol (ditetradecanoyl, n-C14:0) | cytoplasm | - | SVEN_RS05485 | -
Phosphatidylserine syntase (n-C14:0) | CDP-1,2-ditetradecanoylglycerol + L-Serine -> CMP + phosphatidylserine (ditetradecanoyl, n-C14:0) + H+ | cytoplasm | - | SVEN_RS31230 | -
Phosphatidylserine decarboxylase (n-C14:0) | H+ + phosphatidylserine (ditetradecanoyl, n-C14:0) -> CO2 + phosphatidylethanolamine (ditetradecanoyl, n-C14:0) | cytoplasm | - | SVEN_RS31235 | -
Phosphatidate phosphatase (n-C14:0) | 1,2-ditetradecanoyl-sn-glycerol 3-phosphate + H2O -> 1,2-Diacyl-sn-glycerol (ditetradecanoyl, n-C14:0) + Phosphate | cytoplasm | - | - | -
Triacylglycerol synthase (n-C14:0) | Myristoyl-ACP (n-C14:0ACP) + 1,2-Diacyl-sn-glycerol (ditetradecanoyl, n-C14:0) -> acyl carrier protein + Triacylglycerol (tritetradecanoyl, n-C14:0) | cytoplasm | - | - | -
acylphosphatase (C14:0) | Tetradecanoyl-phosphate (n-C14:0) + H2O -> Phosphate + tetradecanoate (n-C14:0) + 2 H+ | cytoplasm | - | SVEN_RS26160 | -
acyl-(acyl carrier protein):phosphate acyltransferase (C15:0) | Phosphate + Pentadecanoyl-ACP (n-C15:0ACP) + H+ -> acyl carrier protein + Pentadecanoyl-phosphate (n-C15:0) | cytoplasm | - | - | -
acyl-phosphate:glycerol-3-phosphate acyltransferase (C15:0) | Glycerol 3-phosphate + Pentadecanoyl-phosphate (n-C15:0) -> Phosphate + H+ + 1-pentadecanoyl-sn-glycerol 3-phosphate | cytoplasm | - | - | -
1-pentadecanoyl-sn-glycerol 3-phosphate O-acyltransferase (n-C15:0) | Pentadecanoyl-ACP (n-C15:0ACP) + 1-pentadecanoyl-sn-glycerol 3-phosphate -> 1,2-dipentadecanoyl-sn-glycerol 3-phosphate + acyl carrier protein | cytoplasm | - | SVEN_RS34005 or SVEN_RS05690 or SVEN_RS04000 or SVEN_RS08760 or SVEN_RS17060 or SVEN_RS06800 | -
CDP-diacylglycerol synthetase (n-C15:0) | 1,2-dipentadecanoyl-sn-glycerol 3-phosphate + CTP + H+ -> CDP-1,2-dipentadecanoylglycerol + Diphosphate | cytoplasm | - | SVEN_RS26340 | -
cardiolipin synthase II (n-C15:0) | Phosphatidylglycerol (dipentadecanoyl, n-C15:0) + CDP-1,2-dipentadecanoylglycerol -> H+ + CMP + cardiolipin (tetrapentadecanoyl, n-C15:0) | cytoplasm | - | SVEN_RS04720 | -
Phosphatidylglycerol synthase (n-C15:0) | CDP-1,2-dipentadecanoylglycerol + Glycerol 3-phosphate -> Phosphatidylglycerophosphate (dipentadecanoyl, n-C15:0) + H+ + CMP | cytoplasm | - | SVEN_RS26815 | -
Phosphatidylinositol synthase (n-C15:0) | CDP-1,2-dipentadecanoylglycerol + myo-Inositol -> phosphatidylinositol (dipentadecanoyl, n-C15:0) + H+ + CMP | cytoplasm | - | SVEN_RS05485 | -
Phosphatidylserine syntase (n-C15:0) | CDP-1,2-dipentadecanoylglycerol + L-Serine -> H+ + phosphatidylserine (dipentadecanoyl, n-C15:0) + CMP | cytoplasm | - | SVEN_RS31230 | -
Phosphatidylserine decarboxylase (n-C15:0) | phosphatidylserine (dipentadecanoyl, n-C15:0) + H+ -> CO2 + phosphatidylethanolamine (dipentadecanoyl, n-C15:0) | cytoplasm | - | SVEN_RS31235 | -
Phosphatidate phosphatase (n-C15:0) | 1,2-dipentadecanoyl-sn-glycerol 3-phosphate + H2O -> Phosphate + 1,2-Diacyl-sn-glycerol (dipentadecanoyl, n-C15:0) | cytoplasm | - | - | -
Triacylglycerol synthase (n-C15:0) | 1,2-Diacyl-sn-glycerol (dipentadecanoyl, n-C15:0) + Pentadecanoyl-ACP (n-C15:0ACP) -> acyl carrier protein + Triacylglycerol (tripentadecanoyl, n-C15:0) | cytoplasm | - | - | -
acylphosphatase (C15:0) | H2O + Pentadecanoyl-phosphate (n-C15:0) -> Phosphate + Pentadecanoate (n-C15:0) + 2 H+ | cytoplasm | - | SVEN_RS26160 | -
acyl-(acyl carrier protein):phosphate acyltransferase (C16:0) | Phosphate + H+ + Palmitoyl-ACP (n-C16:0ACP) -> acyl carrier protein + Hexadecanoyl-phosphate (n-C16:0) | cytoplasm | - | - | -
acyl-phosphate:glycerol-3-phosphate acyltransferase (C16:0) | Hexadecanoyl-phosphate (n-C16:0) + Glycerol 3-phosphate -> Phosphate + H+ + 1-hexadecanoyl-sn-glycerol 3-phosphate | cytoplasm | - | - | -
1-hexadecanoyl-sn-glycerol 3-phosphate O-acyltransferase (n-C16:0) | 1-hexadecanoyl-sn-glycerol 3-phosphate + Palmitoyl-ACP (n-C16:0ACP) -> 1,2-dihexadecanoyl-sn-glycerol 3-phosphate + acyl carrier protein | cytoplasm | 2.3.1.51 | SVEN_RS34005 or SVEN_RS05690 or SVEN_RS04000 or SVEN_RS08760 or SVEN_RS17060 or SVEN_RS06800 | -
CDP-diacylglycerol synthetase (n-C16:0) | 1,2-dihexadecanoyl-sn-glycerol 3-phosphate + CTP + H+ -> CDP-1,2-dihexadecanoylglycerol + Diphosphate | cytoplasm | 2.7.7.41 | SVEN_RS26340 | -
cardiolipin synthase II (n-C16:0) | Phosphatidylglycerol (dihexadecanoyl, n-C16:0) + CDP-1,2-dihexadecanoylglycerol -> H+ + cardiolipin (tetrahexadecanoyl, n-C16:0) + CMP | cytoplasm | - | SVEN_RS04720 | -
Phosphatidylglycerol synthase (n-C16:0) | CDP-1,2-dihexadecanoylglycerol + Glycerol 3-phosphate -> CMP + Phosphatidylglycerophosphate (dihexadecanoyl, n-C16:0) + H+ | cytoplasm | 2.7.8.5 | SVEN_RS26815 | -
Phosphatidylinositol synthase (n-C16:0) | CDP-1,2-dihexadecanoylglycerol + myo-Inositol -> CMP + H+ + phosphatidylinositol (dihexadecanoyl, n-C16:0) | cytoplasm | - | SVEN_RS05485 | -
Phosphatidylserine syntase (n-C16:0) | CDP-1,2-dihexadecanoylglycerol + L-Serine -> phosphatidylserine (dihexadecanoyl, n-C16:0) + CMP + H+ | cytoplasm | 2.7.8.8 | SVEN_RS31230 | -
Phosphatidylserine decarboxylase (n-C16:0) | H+ + phosphatidylserine (dihexadecanoyl, n-C16:0) -> CO2 + phosphatidylethanolamine (dihexadecanoyl, n-C16:0) | cytoplasm | 4.1.1.65 | SVEN_RS31235 | -
Phosphatidate phosphatase (n-C16:0) | 1,2-dihexadecanoyl-sn-glycerol 3-phosphate + H2O -> 1,2-Diacyl-sn-glycerol (dihexadecanoyl, n-C16:0) + Phosphate | cytoplasm | 3.1.3.4 | - | -
Triacylglycerol synthase (n-C16:0) | 1,2-Diacyl-sn-glycerol (dihexadecanoyl, n-C16:0) + Palmitoyl-ACP (n-C16:0ACP) -> Triacylglycerol (trihexadecanoyl, n-C16:0) + acyl carrier protein | cytoplasm | - | - | -
acylphosphatase (C16:0) | Hexadecanoyl-phosphate (n-C16:0) + H2O -> Phosphate + 2 H+ + Hexadecanoate (n-C16:0) | cytoplasm | - | SVEN_RS26160 | -
acyl-(acyl carrier protein):phosphate acyltransferase (C16:1) | Phosphate + cis-hexadec-9-enoyl-[acyl-carrier protein] (n-C16:1) + H+ -> Hexadecanoyl-phosphate (n-C16:1) + acyl carrier protein | cytoplasm | - | - | -
acyl-phosphate:glycerol-3-phosphate acyltransferase (C16:1) | Hexadecanoyl-phosphate (n-C16:1) + Glycerol 3-phosphate -> H+ + 1-hexadec-9-enoyl-sn-glycerol 3-phosphate + Phosphate | cytoplasm | - | - | -
1-hexadec-7-enoyl-sn-glycerol 3-phosphate O-acyltransferase (n-C16:1) | 1-hexadec-9-enoyl-sn-glycerol 3-phosphate + cis-hexadec-9-enoyl-[acyl-carrier protein] (n-C16:1) -> 1,2-dihexadec-9-enoyl-sn-glycerol 3-phosphate + acyl carrier protein | cytoplasm | 2.3.1.51 | SVEN_RS34005 or SVEN_RS05690 or SVEN_RS04000 or SVEN_RS08760 or SVEN_RS17060 or SVEN_RS06800 | -
CDP-diacylglycerol synthetase (n-C16:1) | CTP + H+ + 1,2-dihexadec-9-enoyl-sn-glycerol 3-phosphate -> CDP-1,2-dihexadec-9-enoylglycerol + Diphosphate | cytoplasm | 2.7.7.41 | SVEN_RS26340 | -
cardiolipin synthase II (n-C16:1) | CDP-1,2-dihexadec-9-enoylglycerol + Phosphatidylglycerol (dihexadec-9-enoyl, n-C16:1) -> cardiolipin (tetrahexadec-9-enoyl, n-C16:1) + CMP + H+ | cytoplasm | - | SVEN_RS04720 | -
Phosphatidylglycerol synthase (n-C16:1) | CDP-1,2-dihexadec-9-enoylglycerol + Glycerol 3-phosphate -> H+ + CMP + Phosphatidylglycerophosphate (dihexadec-9-enoyl, n-C16:1) | cytoplasm | 2.7.8.5 | SVEN_RS26815 | -
Phosphatidylinositol synthase (n-C16:1) | CDP-1,2-dihexadec-9-enoylglycerol + myo-Inositol -> phosphatidylinositol (dihexadec-9enoyl, n-C16:1) + H+ + CMP | cytoplasm | - | SVEN_RS05485 | -
Phosphatidylserine syntase (n-C16:1) | L-Serine + CDP-1,2-dihexadec-9-enoylglycerol -> CMP + H+ + phosphatidylserine (dihexadec-9-enoyl, n-C16:1) | cytoplasm | 2.7.8.8 | SVEN_RS31230 | -
Phosphatidylserine decarboxylase (n-C16:1) | H+ + phosphatidylserine (dihexadec-9-enoyl, n-C16:1) -> CO2 + phosphatidylethanolamine (dihexadec-9enoyl, n-C16:1) | cytoplasm | 4.1.1.65 | SVEN_RS31235 | -
Phosphatidate phosphatase (n-C16:1) | 1,2-dihexadec-9-enoyl-sn-glycerol 3-phosphate + H2O -> Phosphate + 1,2-Diacyl-sn-glycerol (dihexadec-9-enoyl, n-C16:1) | cytoplasm | - | - | -
Triacylglycerol synthase (n-C16:1) | 1,2-Diacyl-sn-glycerol (dihexadec-9-enoyl, n-C16:1) + cis-hexadec-9-enoyl-[acyl-carrier protein] (n-C16:1) -> Triacylglycerol (trihexadec-9-enoyl, n-C16:1) + acyl carrier protein | cytoplasm | - | - | -
acylphosphatase (C16:1) | Hexadecanoyl-phosphate (n-C16:1) + H2O -> Hexadecenoate (n-C16:1) + 2 H+ + Phosphate | cytoplasm | - | SVEN_RS26160 | -
acyl-(acyl carrier protein):phosphate acyltransferase (ante-iso-C15:0) | H+ + Ante-isopentadecanoyl-ACP (ante-iso-C15:0ACP) + Phosphate -> acyl carrier protein + Ante-isopentadecanoyl-phosphate (ante-iso-C15:0) | cytoplasm | - | - | -
acyl-phosphate:glycerol-3-phosphate acyltransferase (ante-iso-C15:0) | Ante-isopentadecanoyl-phosphate (ante-iso-C15:0) + Glycerol 3-phosphate -> Phosphate + H+ + 1-ante-isopentadecanoyl-sn-glycerol 3-phosphate | cytoplasm | - | - | -
1-pentadecanoyl-sn-glycerol 3-phosphate O-acyltransferase (ante-iso-C15:0) | 1-ante-isopentadecanoyl-sn-glycerol 3-phosphate + Ante-isopentadecanoyl-ACP (ante-iso-C15:0ACP) -> 1,2-diante-isopentadecanoyl-sn-glycerol 3-phosphate + acyl carrier protein | cytoplasm | - | SVEN_RS34005 or SVEN_RS05690 or SVEN_RS04000 or SVEN_RS08760 or SVEN_RS17060 or SVEN_RS06800 | -
CDP-diacylglycerol synthetase (ante-iso-C15:0) | 1,2-diante-isopentadecanoyl-sn-glycerol 3-phosphate + H+ + CTP -> Diphosphate + CDP-1,2-diante-isopentadecanoylglycerol | cytoplasm | - | SVEN_RS26340 | -
cardiolipin synthase II (ante-iso-C15:0) | Phosphatidylglycerol (diante-isopentadecanoyl, ante-iso-C15:0) + CDP-1,2-diante-isopentadecanoylglycerol -> H+ + CMP + cardiolipin (ante-isotetrapentadecanoyl, ante-iso-C15:0) | cytoplasm | - | SVEN_RS04720 | -
Phosphatidylglycerol synthase (ante-iso-C15:0) | CDP-1,2-diante-isopentadecanoylglycerol + Glycerol 3-phosphate -> CMP + H+ + Phosphatidylglycerophosphate (diante-isopentadecanoyl, ante-iso-C15:0) | cytoplasm | - | SVEN_RS26815 | -
Phosphatidylinositol synthase (ante-iso-C15:0) | CDP-1,2-diante-isopentadecanoylglycerol + myo-Inositol -> CMP + phosphatidylinositol (diante-isopentadecanoyl, ante-iso-C15:0) + H+ | cytoplasm | - | SVEN_RS05485 | -
Phosphatidylserine syntase (ante-iso-C15:0) | CDP-1,2-diante-isopentadecanoylglycerol + L-Serine -> phosphatidylserine (diante-isopentadecanoyl, ante-iso-C15:0) + CMP + H+ | cytoplasm | - | SVEN_RS31230 | -
Phosphatidylserine decarboxylase (ante-iso-C15:0) | H+ + phosphatidylserine (diante-isopentadecanoyl, ante-iso-C15:0) -> CO2 + phosphatidylethanolamine (diante-isopentadecanoyl, ante-iso-C15:0) | cytoplasm | - | SVEN_RS31235 | -
Phosphatidate phosphatase (ante-iso-C15:0) | 1,2-diante-isopentadecanoyl-sn-glycerol 3-phosphate + H2O -> Phosphate + 1,2-Diacyl-sn-glycerol (diante-isopentadecanoyl, ante-iso-C15:0) | cytoplasm | - | - | -
Triacylglycerol synthase (ante-iso-C15:0) | 1,2-Diacyl-sn-glycerol (diante-isopentadecanoyl, ante-iso-C15:0) + Ante-isopentadecanoyl-ACP (ante-iso-C15:0ACP) -> Triacylglycerol (triante-isopentadecanoyl, ante-iso-C15:0) + acyl carrier protein | cytoplasm | - | - | -
acylphosphatase (ante-iso-C15:0) | Ante-isopentadecanoyl-phosphate (ante-iso-C15:0) + H2O -> 2 H+ + Ante-isopentadecanoate (ante-iso-C15:0) + Phosphate | cytoplasm | - | SVEN_RS26160 | -
acyl-(acyl carrier protein):phosphate acyltransferase (ante-iso-C17:0) | Phosphate + H+ + Ante-isoheptadecanoyl-ACP (ante-iso-C17:0ACP) -> acyl carrier protein + Ante-isoheptadecanoyl-phosphate (ante-iso-C17:0) | cytoplasm | - | - | -
acyl-phosphate:glycerol-3-phosphate acyltransferase (ante-iso-C17:0) | Ante-isoheptadecanoyl-phosphate (ante-iso-C17:0) + Glycerol 3-phosphate -> Phosphate + 1-ante-isoheptadecanoyl-sn-glycerol 3-phosphate + H+ | cytoplasm | - | - | -
1-heptadecanoyl-sn-glycerol 3-phosphate O-acyltransferase (ante-iso-C17:0) | Ante-isoheptadecanoyl-ACP (ante-iso-C17:0ACP) + 1-ante-isoheptadecanoyl-sn-glycerol 3-phosphate -> acyl carrier protein + 1,2-diante-isoheptadecanoyl-sn-glycerol 3-phosphate | cytoplasm | - | SVEN_RS34005 or SVEN_RS05690 or SVEN_RS04000 or SVEN_RS08760 or SVEN_RS17060 or SVEN_RS06800 | -
CDP-diacylglycerol synthetase (ante-iso-C17:0) | CTP + H+ + 1,2-diante-isoheptadecanoyl-sn-glycerol 3-phosphate -> CDP-1,2-diante-isoheptadecanoylglycerol + Diphosphate | cytoplasm | - | SVEN_RS26340 | -
cardiolipin synthase II (ante-iso-C17:0) | Phosphatidylglycerol (diante-isoheptadecanoyl, ante-iso-C17:0) + CDP-1,2-diante-isoheptadecanoylglycerol -> cardiolipin (ante-isotetraheptadecanoyl, ante-iso-C17:0) + CMP + H+ | cytoplasm | - | SVEN_RS04720 | -
Phosphatidylglycerol synthase (ante-iso-C17:0) | CDP-1,2-diante-isoheptadecanoylglycerol + Glycerol 3-phosphate -> CMP + Phosphatidylglycerophosphate (diante-isoheptadecanoyl, ante-iso-C17:0) + H+ | cytoplasm | - | SVEN_RS26815 | -
Phosphatidylinositol synthase (ante-iso-C17:0) | CDP-1,2-diante-isoheptadecanoylglycerol + myo-Inositol -> H+ + phosphatidylinositol (diante-isoheptadecanoyl, ante-iso-C17:0) + CMP | cytoplasm | - | SVEN_RS05485 | -
Phosphatidylserine syntase (ante-iso-C17:0) | CDP-1,2-diante-isoheptadecanoylglycerol + L-Serine -> CMP + phosphatidylserine (diante-isoheptadecanoyl, ante-iso-C17:0) + H+ | cytoplasm | - | SVEN_RS31230 | -
Phosphatidylserine decarboxylase (ante-iso-C17:0) | phosphatidylserine (diante-isoheptadecanoyl, ante-iso-C17:0) + H+ -> CO2 + phosphatidylethanolamine (diante-isoheptadecanoyl, ante-iso-C17:0) | cytoplasm | - | SVEN_RS31235 | -
Phosphatidate phosphatase (ante-iso-C17:0) | 1,2-diante-isoheptadecanoyl-sn-glycerol 3-phosphate + H2O -> Phosphate + 1,2-Diacyl-sn-glycerol (diante-isoheptadecanoyl, ante-iso-C17:0) | cytoplasm | - | - | -
Triacylglycerol synthase (ante-iso-C17:0) | Ante-isoheptadecanoyl-ACP (ante-iso-C17:0ACP) + 1,2-Diacyl-sn-glycerol (diante-isoheptadecanoyl, ante-iso-C17:0) -> Triacylglycerol (triante-isoheptadecanoyl, ante-iso-C17:0) + acyl carrier protein | cytoplasm | - | - | -
acylphosphatase (ante-iso-C17:0) | H2O + Ante-isoheptadecanoyl-phosphate (ante-iso-C17:0) -> Phosphate + Ante-isoheptadecanoate (ante-iso-C17:0) + 2 H+ | cytoplasm | - | SVEN_RS26160 | -
acyl-(acyl carrier protein):phosphate acyltransferase (iso-C14:0) | Phosphate + Isomyristoyl-ACP (iso-C14:0ACP) + H+ -> acyl carrier protein + Isotetradecanoyl-phosphate (iso-C14:0) | cytoplasm | - | - | -
acyl-phosphate:glycerol-3-phosphate acyltransferase (iso-C14:0) | Isotetradecanoyl-phosphate (iso-C14:0) + Glycerol 3-phosphate -> Phosphate + H+ + 1-isotetradecanoyl-sn-glycerol 3-phosphate | cytoplasm | - | - | -
1-tetradecanoyl-sn-glycerol 3-phosphate O-acyltransferase (iso-C14:0) | 1-isotetradecanoyl-sn-glycerol 3-phosphate + Isomyristoyl-ACP (iso-C14:0ACP) -> 1,2-diisotetradecanoyl-sn-glycerol 3-phosphate + acyl carrier protein | cytoplasm | - | SVEN_RS34005 or SVEN_RS05690 or SVEN_RS04000 or SVEN_RS08760 or SVEN_RS17060 or SVEN_RS06800 | -
CDP-diacylglycerol synthetase (iso-C14:0) | 1,2-diisotetradecanoyl-sn-glycerol 3-phosphate + H+ + CTP -> CDP-1,2-diisotetradecanoylglycerol + Diphosphate | cytoplasm | - | SVEN_RS26340 | -
cardiolipin synthase II (iso-C14:0) | Phosphatidylglycerol (diisotetradecanoyl, iso-C14:0) + CDP-1,2-diisotetradecanoylglycerol -> CMP + H+ + cardiolipin (isotetratetradecanoyl, iso-C14:0) | cytoplasm | - | SVEN_RS04720 | -
Phosphatidylglycerol synthase (iso-C14:0) | CDP-1,2-diisotetradecanoylglycerol + Glycerol 3-phosphate -> Phosphatidylglycerophosphate (diisotetradecanoyl, iso-C14:0) + H+ + CMP | cytoplasm | - | SVEN_RS26815 | -
Phosphatidylinositol synthase (iso-C14:0) | CDP-1,2-diisotetradecanoylglycerol + myo-Inositol -> H+ + CMP + phosphatidylinositol (diisotetradecanoyl, iso-C14:0) | cytoplasm | - | SVEN_RS05485 | -
Phosphatidylserine syntase (iso-C14:0) | CDP-1,2-diisotetradecanoylglycerol + L-Serine -> H+ + CMP + phosphatidylserine (diisotetradecanoyl, iso-C14:0) | cytoplasm | - | SVEN_RS31230 | -
Phosphatidylserine decarboxylase (iso-C14:0) | H+ + phosphatidylserine (diisotetradecanoyl, iso-C14:0) -> CO2 + phosphatidylethanolamine (diisotetradecanoyl, iso-C14:0) | cytoplasm | - | SVEN_RS31235 | -
Phosphatidate phosphatase (iso-C14:0) | 1,2-diisotetradecanoyl-sn-glycerol 3-phosphate + H2O -> 1,2-Diacyl-sn-glycerol (diisotetradecanoyl, iso-C14:0) + Phosphate | cytoplasm | - | - | -
Triacylglycerol synthase (iso-C14:0) | Isomyristoyl-ACP (iso-C14:0ACP) + 1,2-Diacyl-sn-glycerol (diisotetradecanoyl, iso-C14:0) -> Triacylglycerol (triisotetradecanoyl, iso-C14:0) + acyl carrier protein | cytoplasm | - | - | -
acylphosphatase (iso-C14:0) | H2O + Isotetradecanoyl-phosphate (iso-C14:0) -> Phosphate + 2 H+ + Isotetradecanoate (iso-C14:0) | cytoplasm | - | SVEN_RS26160 | -